blankName (saracardoso/Metabolic_Models): Transport reactions (part 6 of 23)
Organism: Homo sapiens
4034 reactions and 586 genes.

755. MAR05941
   glutamine [cytosol] + ornithine [extracellular] → glutamine [extracellular] + ornithine [cytosol]
   Genes: SLC7A9 and SLC7A6 and SLC3A1
   Evidence: PMID 14770309, 14770310
   MetaNetX MNXR105936 Closed in the default model.

756. MAR07643
   D-alanine [cytosol] + glutamine [extracellular] ⇌ D-alanine [extracellular] + glutamine [cytosol]
   Genes: SLC7A10 and SLC3A2
   MetaNetX MNXR95685

757. MAR07644
   D-alanine [cytosol] + glycine [extracellular] ⇌ D-alanine [extracellular] + glycine [cytosol]
   Genes: SLC7A10 and SLC3A2
   MetaNetX MNXR95686

758. MAR07645
   D-alanine [extracellular] + H+ [extracellular] → D-alanine [cytosol] + H+ [cytosol]
   Genes: SLC36A1
   Rhea 28905, 28903; MetaNetX MNXR97135 Closed in the default model.

759. MAR07646
   D-alanine [cytosol] → D-alanine [peroxisome]
   Genes: SLC36A1
   MetaNetX MNXR95702 Closed in the default model.

760. MAR09190
   D-alanine [extracellular] → D-alanine [cytosol]
   Genes: SLC7A10 and SLC3A2

761. MAR05460
   glycine [cytosol] + serine [extracellular] → glycine [extracellular] + serine [cytosol]
   Genes: SLC7A5 or SLC7A10 or SLC3A2
   Evidence: PMID 14770309, 14770310
   MetaNetX MNXR104342 Closed in the default model.

762. MAR05076
   glycine [extracellular] → glycine [cytosol]
   Genes: (SLC7A8 and SLC3A2) or SLC7A2 or SLC7A5 or SLC36A1 or SLC7A10 or SLC7A1 or SLC43A1 or SLC7A7 or SLC6A18 or SLC7A3 or SLC43A2
   Evidence: PMID 12930836, 16288981, 911815, 10049700, 10574970, 11389679, 11557028, 11564694, 12824232, 14574404
   MetaNetX MNXR100368 Closed in the default model.

763. MAR05461
   glycine [cytosol] + methionine [extracellular] ⇌ glycine [extracellular] + methionine [cytosol]
   Genes: SLC7A5
   Evidence: PMID 14770309, 14770310
   MetaNetX MNXR105506

764. MAR05320
   glycine [extracellular] + Na+ [extracellular] → glycine [cytosol] + Na+ [cytosol]
   Genes: SLC38A1 or SLC38A2 or SLC38A4 or SLC6A19 or SLC6A14
   Evidence: PMID 12845534, 10823827, 11452978, 15632147
   MetaNetX MNXR100351 Closed in the default model.

765. MAR05462
   glycine [cytosol] + tryptophan [extracellular] ⇌ glycine [extracellular] + tryptophan [cytosol]
   Genes: SLC7A5
   Evidence: PMID 14770309, 14770310
   MetaNetX MNXR105507

766. MAR05463
   glycine [cytosol] + phenylalanine [extracellular] ⇌ glycine [extracellular] + phenylalanine [cytosol]
   Genes: SLC7A5
   Evidence: PMID 14770309, 14770310
   MetaNetX MNXR105508

767. MAR05464
   glycine [cytosol] + tyrosine [extracellular] ⇌ glycine [extracellular] + tyrosine [cytosol]
   Genes: SLC7A5
   Evidence: PMID 14770309, 14770310
   MetaNetX MNXR105509

768. MAR05466
   glycine [cytosol] + leucine [extracellular] ⇌ glycine [extracellular] + leucine [cytosol]
   Genes: SLC7A5
   Evidence: PMID 14770309, 14770310
   MetaNetX MNXR105510

769. MAR05467
   glycine [cytosol] + proline [extracellular] ⇌ glycine [extracellular] + proline [cytosol]
   Genes: SLC7A5
   Evidence: PMID 14770309, 14770310
   MetaNetX MNXR105511

770. MAR05469
   glycine [cytosol] + valine [extracellular] ⇌ glycine [extracellular] + valine [cytosol]
   Genes: SLC7A5
   Evidence: PMID 14770309, 14770310
   MetaNetX MNXR105513

771. MAR05471
   glycine [cytosol] + homoserine [extracellular] ⇌ glycine [extracellular] + homoserine [cytosol]
   Genes: SLC7A5
   Evidence: PMID 14770309, 14770310
   MetaNetX MNXR105514

772. MAR05472
   glycine [cytosol] + isoleucine [extracellular] ⇌ glycine [extracellular] + isoleucine [cytosol]
   Genes: SLC7A5
   Evidence: PMID 14770309, 14770310
   MetaNetX MNXR105515

773. MAR05589
   glycine [extracellular] + Na+ [extracellular] + serine [cytosol] → glycine [cytosol] + Na+ [cytosol] + serine [extracellular]
   Genes: SLC7A6 or SLC7A5
   Evidence: PMID 14770309, 14770310
   MetaNetX MNXR105616 Closed in the default model.

774. MAR05470
   glycine [cytosol] + threonine [extracellular] → glycine [extracellular] + threonine [cytosol]
   Genes: SLC7A5 or SLC7A10 or SLC3A2
   Evidence: PMID 14770309, 14770310
   MetaNetX MNXR104841 Closed in the default model.

775. MAR05590
   glycine [extracellular] + methionine [cytosol] + Na+ [extracellular] → glycine [cytosol] + methionine [extracellular] + Na+ [cytosol]
   Genes: SLC7A6 or SLC7A5
   Evidence: PMID 14770309, 14770310
   MetaNetX MNXR105617 Closed in the default model.

776. MAR05632
   glycine [cytosol] + Na+ [extracellular] + serine [extracellular] → glycine [extracellular] + Na+ [cytosol] + serine [cytosol]
   Genes: SLC7A6 or SLC7A5
   Evidence: PMID 14770309, 14770310
   MetaNetX MNXR105649 Closed in the default model.

777. MAR05591
   glycine [extracellular] + Na+ [extracellular] + tryptophan [cytosol] → glycine [cytosol] + Na+ [cytosol] + tryptophan [extracellular]
   Genes: SLC7A6 or SLC7A5
   Evidence: PMID 14770309, 14770310
   MetaNetX MNXR105618 Closed in the default model.

778. MAR05647
   glycine [cytosol] + methionine [extracellular] + Na+ [extracellular] → glycine [extracellular] + methionine [cytosol] + Na+ [cytosol]
   Genes: SLC7A6 or SLC7A5
   Evidence: PMID 14770309, 14770310
   MetaNetX MNXR105659 Closed in the default model.

779. MAR05592
   glycine [extracellular] + Na+ [extracellular] + phenylalanine [cytosol] → glycine [cytosol] + Na+ [cytosol] + phenylalanine [extracellular]
   Genes: SLC7A6 or SLC7A5
   Evidence: PMID 14770309, 14770310
   MetaNetX MNXR105619 Closed in the default model.

780. MAR05662
   glycine [cytosol] + Na+ [extracellular] + tryptophan [extracellular] → glycine [extracellular] + Na+ [cytosol] + tryptophan [cytosol]
   Genes: SLC7A6 or SLC7A5
   Evidence: PMID 14770309, 14770310
   MetaNetX MNXR105674 Closed in the default model.

781. MAR05593
   glycine [extracellular] + Na+ [extracellular] + tyrosine [cytosol] → glycine [cytosol] + Na+ [cytosol] + tyrosine [extracellular]
   Genes: SLC7A6 or SLC7A5
   Evidence: PMID 14770309, 14770310
   MetaNetX MNXR105620 Closed in the default model.

782. MAR05677
   glycine [cytosol] + Na+ [extracellular] + phenylalanine [extracellular] → glycine [extracellular] + Na+ [cytosol] + phenylalanine [cytosol]
   Genes: SLC7A6
   Evidence: PMID 14770309, 14770310
   MetaNetX MNXR105689 Closed in the default model.

783. MAR05595
   glycine [extracellular] + leucine [cytosol] + Na+ [extracellular] → glycine [cytosol] + leucine [extracellular] + Na+ [cytosol]
   Genes: SLC7A6 or SLC7A5
   Evidence: PMID 14770309, 14770310
   MetaNetX MNXR105622 Closed in the default model.

784. MAR05692
   glycine [cytosol] + Na+ [extracellular] + tyrosine [extracellular] → glycine [extracellular] + Na+ [cytosol] + tyrosine [cytosol]
   Genes: SLC7A6
   Evidence: PMID 14770309, 14770310
   MetaNetX MNXR105704 Closed in the default model.

785. MAR05596
   glycine [extracellular] + Na+ [extracellular] + proline [cytosol] → glycine [cytosol] + Na+ [cytosol] + proline [extracellular]
   Genes: SLC7A6 or SLC7A5
   Evidence: PMID 14770309, 14770310
   MetaNetX MNXR105623 Closed in the default model.

786. MAR05722
   glycine [cytosol] + leucine [extracellular] + Na+ [extracellular] → glycine [extracellular] + leucine [cytosol] + Na+ [cytosol]
   Genes: SLC7A6
   Evidence: PMID 14770309, 14770310
   MetaNetX MNXR105729 Closed in the default model.

787. MAR05598
   glycine [extracellular] + Na+ [extracellular] + valine [cytosol] → glycine [cytosol] + Na+ [cytosol] + valine [extracellular]
   Genes: SLC7A6 or SLC7A5
   Evidence: PMID 14770309, 14770310
   MetaNetX MNXR105625 Closed in the default model.

788. MAR05737
   glycine [cytosol] + Na+ [extracellular] + proline [extracellular] → glycine [extracellular] + Na+ [cytosol] + proline [cytosol]
   Genes: SLC7A6
   Evidence: PMID 14770309, 14770310
   MetaNetX MNXR105744 Closed in the default model.

789. MAR05599
   glycine [extracellular] + Na+ [extracellular] + threonine [cytosol] → glycine [cytosol] + Na+ [cytosol] + threonine [extracellular]
   Genes: SLC7A6 or SLC7A5
   Evidence: PMID 14770309, 14770310
   MetaNetX MNXR105626 Closed in the default model.

790. MAR05767
   glycine [cytosol] + Na+ [extracellular] + valine [extracellular] → glycine [extracellular] + Na+ [cytosol] + valine [cytosol]
   Genes: SLC7A6
   Evidence: PMID 14770309, 14770310
   MetaNetX MNXR105769 Closed in the default model.

791. MAR05600
   glycine [extracellular] + homoserine [cytosol] + Na+ [extracellular] → glycine [cytosol] + homoserine [extracellular] + Na+ [cytosol]
   Genes: SLC7A6 or SLC7A5
   Evidence: PMID 14770309, 14770310
   MetaNetX MNXR105627 Closed in the default model.

792. MAR05782
   glycine [cytosol] + Na+ [extracellular] + threonine [extracellular] → glycine [extracellular] + Na+ [cytosol] + threonine [cytosol]
   Genes: SLC7A6
   Evidence: PMID 14770309, 14770310
   MetaNetX MNXR105784 Closed in the default model.

793. MAR05601
   glycine [extracellular] + isoleucine [cytosol] + Na+ [extracellular] → glycine [cytosol] + isoleucine [extracellular] + Na+ [cytosol]
   Genes: SLC7A6 or SLC7A5
   Evidence: PMID 14770309, 14770310
   MetaNetX MNXR105628 Closed in the default model.

794. MAR05797
   glycine [cytosol] + homoserine [extracellular] + Na+ [extracellular] → glycine [extracellular] + homoserine [cytosol] + Na+ [cytosol]
   Genes: SLC7A6
   Evidence: PMID 14770309, 14770310
   MetaNetX MNXR105794 Closed in the default model.

795. MAR05827
   glycine [extracellular] + lysine [cytosol] + Na+ [extracellular] → glycine [cytosol] + lysine [extracellular] + Na+ [cytosol]
   Genes: SLC7A6
   Evidence: PMID 14770309, 14770310
   MetaNetX MNXR105824 Closed in the default model.

796. MAR05812
   glycine [cytosol] + isoleucine [extracellular] + Na+ [extracellular] → glycine [extracellular] + isoleucine [cytosol] + Na+ [cytosol]
   Genes: SLC7A6
   Evidence: PMID 14770309, 14770310
   MetaNetX MNXR105809 Closed in the default model.

797. MAR05829
   glycine [extracellular] + Na+ [extracellular] + ornithine [cytosol] → glycine [cytosol] + Na+ [cytosol] + ornithine [extracellular]
   Genes: SLC7A6
   Evidence: PMID 14770309, 14770310
   MetaNetX MNXR105826 Closed in the default model.

798. MAR05907
   glycine [cytosol] + lysine [extracellular] → glycine [extracellular] + lysine [cytosol]
   Genes: SLC7A9 and SLC7A6 and SLC3A1
   Evidence: PMID 14770309, 14770310
   MetaNetX MNXR105903 Closed in the default model.

799. MAR06371
   glycine [extracellular] + H+ [extracellular] → glycine [cytosol] + H+ [cytosol]
   Genes: SLC36A1 or SLC36A4 or SLC36A3 or SLC36A2
   Evidence: PMID 12748860
   Rhea 28901, 28899; MetaNetX MNXR100368 Closed in the default model.

800. MAR05939
   glycine [cytosol] + ornithine [extracellular] → glycine [extracellular] + ornithine [cytosol]
   Genes: SLC7A9 and SLC7A6 and SLC3A1
   Evidence: PMID 14770309, 14770310
   MetaNetX MNXR105935 Closed in the default model.

801. MAR08734
   D-serine [cytosol] + glycine [extracellular] ⇌ D-serine [extracellular] + glycine [cytosol]
   Genes: SLC7A10 and SLC3A2
   MetaNetX MNXR104337

802. MAR08733
   D-serine [cytosol] + glutamine [extracellular] ⇌ D-serine [extracellular] + glutamine [cytosol]
   Genes: SLC7A10 and SLC3A2
   MetaNetX MNXR104336

803. MAR09191
   D-serine [extracellular] → D-serine [cytosol]
   Genes: SLC7A10 and SLC3A2
   Rhea 29457, 29455

804. MAR05957
   glutamine [cytosol] + histidine [extracellular] → glutamine [extracellular] + histidine [cytosol]
   Genes: SLC7A9 and SLC7A6 and SLC3A1
   Evidence: PMID 14770309, 14770310
   MetaNetX MNXR105951 Closed in the default model.

805. Transport of L-Glutamine by Atb0 Transporter (MAR06896)
   chloride [extracellular] + glutamine [extracellular] + 2 Na+ [extracellular] → chloride [cytosol] + glutamine [cytosol] + 2 Na+ [cytosol]
   Genes: SLC6A14
   Evidence: PMID 18195088
   MetaNetX MNXR100248 Closed in the default model.

806. MAR05101
   glutamine [cytosol] + H+ [inner mitochondria] → glutamine [mitochondria] + H+ [mitochondria]
   Evidence: PMID 11004451, 2015813
   MetaNetX MNXR100259 Closed in the default model.

807. MAR05102
   glutamine [mitochondria] + H+ [inner mitochondria] → glutamine [cytosol] + H+ [mitochondria]
   MetaNetX MNXR100259 Closed in the default model.

808. L-Glutamine Transport via Electroneutral Transporter (MAR01381)
   glutamine [cytosol] → glutamine [mitochondria]
   MetaNetX MNXR100259

809. Glutamine Transport by B0At3 (MAR09887)
   chloride [extracellular] + glutamine [extracellular] + Na+ [extracellular] → chloride [cytosol] + glutamine [cytosol] + Na+ [cytosol]
   Genes: CLTRN and SLC6A18 Closed in the default model.

810. MAR05845
   histidine [cytosol] + Na+ [extracellular] + serine [extracellular] → histidine [extracellular] + Na+ [cytosol] + serine [cytosol]
   Genes: SLC7A6
   Evidence: PMID 14770309, 14770310
   MetaNetX MNXR105841 Closed in the default model.

811. MAR05955
   glycine [cytosol] + histidine [extracellular] → glycine [extracellular] + histidine [cytosol]
   Genes: SLC7A9 and SLC7A6 and SLC3A1
   Evidence: PMID 14770309, 14770310
   MetaNetX MNXR105949 Closed in the default model.

812. MAR09606
   glycine [extracellular] + H+ [cytosol] + Na+ [extracellular] → glycine [cytosol] + H+ [extracellular] + Na+ [cytosol]
   Genes: SLC38A5

813. MAR07737
   ATP [cytosol] + 3 glycine [cytosol] + H2O [cytosol] → ADP [cytosol] + 3 glycine [extracellular] + H+ [cytosol] + Pi [cytosol]
   Genes: SLC32A1
   MetaNetX MNXR100366 Closed in the default model.

814. MAR09616
   chloride [extracellular] + glycine [extracellular] + Na+ [extracellular] → chloride [cytosol] + glycine [cytosol] + Na+ [cytosol]
   Genes: SLC6A5 or SLC6A9 Closed in the default model.

815. MAR05124
   glycine [cytosol] ⇌ glycine [mitochondria]
   Genes: SLC25A38
   Evidence: PMID 27476175
   MetaNetX MNXR100371

816. MAR03848
   glycine [cytosol] ⇌ glycine [peroxisome]
   MetaNetX MNXR100371

817. Transport of Glycine   via Proton Symport, Reversible, Lysosomal (MAR01386), EC 2.7.1.31
   glycine [lysosome] + H+ [lysosome] ⇌ glycine [cytosol] + H+ [cytosol]
   Genes: SLC36A1
   Evidence: PMID 11390972, 11959859
   Rhea 28902, 28899; MetaNetX MNXR100368

818. Secretion of Glycine  via Secretory Vesicle (ATP Driven) (MAR01396)
   ATP [cytosol] + glycine [cytosol] + H2O [cytosol] → ADP [cytosol] + glycine [extracellular] + H+ [cytosol] + Pi [cytosol]
   Genes: SLC32A1
   Evidence: PMID 12750892, 15383652
   MetaNetX MNXR100366 Closed in the default model.

819. Hydrolysis of Glycylsarcosine for Uptake (MAR06915)
   H2O + Glycylsarcosine ⇌ glycine + sarcosine  (cytosol)
   Genes: TPP1
   Evidence: PMID 6746633, 4778946, 7171621, 3293467
   MetaNetX MNXR100361

820. MAR04982
   sarcosine [cytosol] ⇌ sarcosine [extracellular]
   Evidence: PMID 11004451, 4684694, 5096515, 7388024
   MetaNetX MNXR104273

821. MAR08731
   sarcosine [cytosol] ⇌ sarcosine [mitochondria]
   MetaNetX MNXR104273

822. MAR03850
   sarcosine [cytosol] → sarcosine [peroxisome] Closed in the default model.

823. MAR05850
   histidine [cytosol] + methionine [extracellular] + Na+ [extracellular] → histidine [extracellular] + methionine [cytosol] + Na+ [cytosol]
   Genes: SLC7A6
   Evidence: PMID 14770309, 14770310
   MetaNetX MNXR105846 Closed in the default model.

824. MAR05958
   histidine [extracellular] + serine [cytosol] → histidine [cytosol] + serine [extracellular]
   Genes: SLC7A9 and SLC7A6 and SLC3A1
   Evidence: PMID 14770309, 14770310
   MetaNetX MNXR105952 Closed in the default model.

825. MAR05855
   histidine [cytosol] + Na+ [extracellular] + tryptophan [extracellular] → histidine [extracellular] + Na+ [cytosol] + tryptophan [cytosol]
   Genes: SLC7A6
   Evidence: PMID 14770309, 14770310
   MetaNetX MNXR105851 Closed in the default model.

826. MAR05959
   histidine [extracellular] + methionine [cytosol] → histidine [cytosol] + methionine [extracellular]
   Genes: SLC7A9 and SLC7A6 and SLC3A1
   Evidence: PMID 14770309, 14770310
   MetaNetX MNXR105953 Closed in the default model.

827. MAR05860
   histidine [cytosol] + Na+ [extracellular] + phenylalanine [extracellular] → histidine [extracellular] + Na+ [cytosol] + phenylalanine [cytosol]
   Genes: SLC7A6
   Evidence: PMID 14770309, 14770310
   MetaNetX MNXR105856 Closed in the default model.

828. MAR05960
   histidine [extracellular] + tryptophan [cytosol] → histidine [cytosol] + tryptophan [extracellular]
   Genes: SLC7A9 and SLC7A6 and SLC3A1
   Evidence: PMID 14770309, 14770310
   MetaNetX MNXR105954 Closed in the default model.

829. MAR05865
   histidine [cytosol] + Na+ [extracellular] + tyrosine [extracellular] → histidine [extracellular] + Na+ [cytosol] + tyrosine [cytosol]
   Genes: SLC7A6
   Evidence: PMID 14770309, 14770310
   MetaNetX MNXR105861 Closed in the default model.

830. MAR05961
   histidine [extracellular] + phenylalanine [cytosol] → histidine [cytosol] + phenylalanine [extracellular]
   Genes: SLC7A9 and SLC7A6 and SLC3A1
   Evidence: PMID 14770309, 14770310
   MetaNetX MNXR105955 Closed in the default model.

831. MAR05875
   histidine [cytosol] + leucine [extracellular] + Na+ [extracellular] → histidine [extracellular] + leucine [cytosol] + Na+ [cytosol]
   Genes: SLC7A6
   Evidence: PMID 14770309, 14770310
   MetaNetX MNXR105871 Closed in the default model.

832. MAR05962
   histidine [extracellular] + tyrosine [cytosol] → histidine [cytosol] + tyrosine [extracellular]
   Genes: SLC7A9 and SLC7A6 and SLC3A1
   Evidence: PMID 14770309, 14770310
   MetaNetX MNXR105956 Closed in the default model.

833. MAR05880
   histidine [cytosol] + Na+ [extracellular] + proline [extracellular] → histidine [extracellular] + Na+ [cytosol] + proline [cytosol]
   Genes: SLC7A6
   Evidence: PMID 14770309, 14770310
   MetaNetX MNXR105876 Closed in the default model.

834. MAR05964
   histidine [extracellular] + leucine [cytosol] → histidine [cytosol] + leucine [extracellular]
   Genes: SLC7A9 and SLC7A6 and SLC3A1
   Evidence: PMID 14770309, 14770310
   MetaNetX MNXR105958 Closed in the default model.

835. MAR05890
   histidine [cytosol] + Na+ [extracellular] + valine [extracellular] → histidine [extracellular] + Na+ [cytosol] + valine [cytosol]
   Genes: SLC7A6
   Evidence: PMID 14770309, 14770310
   MetaNetX MNXR105886 Closed in the default model.

836. MAR05965
   histidine [extracellular] + proline [cytosol] → histidine [cytosol] + proline [extracellular]
   Genes: SLC7A9 and SLC7A6 and SLC3A1
   Evidence: PMID 14770309, 14770310
   MetaNetX MNXR105959 Closed in the default model.

837. MAR05895
   histidine [cytosol] + Na+ [extracellular] + threonine [extracellular] → histidine [extracellular] + Na+ [cytosol] + threonine [cytosol]
   Genes: SLC7A6
   Evidence: PMID 14770309, 14770310
   MetaNetX MNXR105891 Closed in the default model.

838. MAR05967
   histidine [extracellular] + valine [cytosol] → histidine [cytosol] + valine [extracellular]
   Genes: SLC7A9 and SLC7A6 and SLC3A1
   Evidence: PMID 14770309, 14770310
   MetaNetX MNXR105961 Closed in the default model.

839. MAR05900
   histidine [cytosol] + homoserine [extracellular] + Na+ [extracellular] → histidine [extracellular] + homoserine [cytosol] + Na+ [cytosol]
   Genes: SLC7A6
   Evidence: PMID 14770309, 14770310
   MetaNetX MNXR105896 Closed in the default model.

840. MAR05968
   histidine [extracellular] + threonine [cytosol] → histidine [cytosol] + threonine [extracellular]
   Genes: SLC7A9 and SLC7A6 and SLC3A1
   Evidence: PMID 14770309, 14770310
   MetaNetX MNXR105962 Closed in the default model.

841. MAR05905
   histidine [cytosol] + isoleucine [extracellular] + Na+ [extracellular] → histidine [extracellular] + isoleucine [cytosol] + Na+ [cytosol]
   Genes: SLC7A6
   Evidence: PMID 14770309, 14770310
   MetaNetX MNXR105901 Closed in the default model.

842. MAR05969
   histidine [extracellular] + homoserine [cytosol] → histidine [cytosol] + homoserine [extracellular]
   Genes: SLC7A9 and SLC7A6 and SLC3A1
   Evidence: PMID 14770309, 14770310
   MetaNetX MNXR105963 Closed in the default model.

843. MAR06303
   H+ [cytosol] + histidine [cytosol] + lysine [mitochondria] → H+ [mitochondria] + histidine [mitochondria] + lysine [cytosol]
   Genes: SLC25A2
   Evidence: PMID 14598172
   MetaNetX MNXR106277 Closed in the default model.

844. MAR06304
   histidine [mitochondria] + lysine [cytosol] + H+ [inner mitochondria] → H+ [mitochondria] + histidine [cytosol] + lysine [mitochondria]
   Genes: SLC25A2
   Evidence: PMID 14598172
   MetaNetX MNXR106285 Closed in the default model.

845. MAR06313
   H+ [cytosol] + histidine [cytosol] + ornithine [mitochondria] → H+ [mitochondria] + histidine [mitochondria] + ornithine [cytosol]
   Genes: SLC25A15 or SLC25A2
   Evidence: PMID 14598172
   MetaNetX MNXR106284 Closed in the default model.

846. MAR06314
   histidine [mitochondria] + ornithine [cytosol] + H+ [inner mitochondria] → H+ [mitochondria] + histidine [cytosol] + ornithine [mitochondria]
   Genes: SLC25A15 or SLC25A2
   Evidence: PMID 14598172
   MetaNetX MNXR106287 Closed in the default model.

847. MAR06316
   citrulline [mitochondria] + histidine [cytosol] + H+ [inner mitochondria] → citrulline [cytosol] + H+ [mitochondria] + histidine [mitochondria]
   Genes: SLC25A2
   Evidence: PMID 14598172
   MetaNetX MNXR106291 Closed in the default model.

848. MAR05881
   citrulline [cytosol] + Na+ [extracellular] + proline [extracellular] → citrulline [extracellular] + Na+ [cytosol] + proline [cytosol]
   Genes: SLC7A6
   Evidence: PMID 14770309, 14770310
   MetaNetX MNXR105877 Closed in the default model.

849. MAR05983
   citrulline [extracellular] + valine [cytosol] → citrulline [cytosol] + valine [extracellular]
   Genes: SLC7A9 and SLC7A6 and SLC3A1
   Evidence: PMID 14770309, 14770310
   MetaNetX MNXR105977 Closed in the default model.

850. MAR05891
   citrulline [cytosol] + Na+ [extracellular] + valine [extracellular] → citrulline [extracellular] + Na+ [cytosol] + valine [cytosol]
   Genes: SLC7A6
   Evidence: PMID 14770309, 14770310
   MetaNetX MNXR105887 Closed in the default model.

851. MAR05984
   citrulline [extracellular] + threonine [cytosol] → citrulline [cytosol] + threonine [extracellular]
   Genes: SLC7A9 and SLC7A6 and SLC3A1
   Evidence: PMID 14770309, 14770310
   MetaNetX MNXR105978 Closed in the default model.

852. MAR05896
   citrulline [cytosol] + Na+ [extracellular] + threonine [extracellular] → citrulline [extracellular] + Na+ [cytosol] + threonine [cytosol]
   Genes: SLC7A6
   Evidence: PMID 14770309, 14770310
   MetaNetX MNXR105892 Closed in the default model.

853. MAR05985
   citrulline [extracellular] + homoserine [cytosol] → citrulline [cytosol] + homoserine [extracellular]
   Genes: SLC7A9 and SLC7A6 and SLC3A1
   Evidence: PMID 14770309, 14770310
   MetaNetX MNXR105979 Closed in the default model.

854. MAR05901
   citrulline [cytosol] + homoserine [extracellular] + Na+ [extracellular] → citrulline [extracellular] + homoserine [cytosol] + Na+ [cytosol]
   Genes: SLC7A6
   Evidence: PMID 14770309, 14770310
   MetaNetX MNXR105897 Closed in the default model.

855. MAR05986
   citrulline [extracellular] + isoleucine [cytosol] → citrulline [cytosol] + isoleucine [extracellular]
   Genes: SLC7A9 and SLC7A6 and SLC3A1
   Evidence: PMID 14770309, 14770310
   MetaNetX MNXR105980 Closed in the default model.

856. MAR05906
   citrulline [cytosol] + isoleucine [extracellular] + Na+ [extracellular] → citrulline [extracellular] + isoleucine [cytosol] + Na+ [cytosol]
   Genes: SLC7A6
   Evidence: PMID 14770309, 14770310
   MetaNetX MNXR105902 Closed in the default model.

857. MAR05092
   isoleucine [cytosol] → isoleucine [extracellular]
   Genes: (SLC7A8 and SLC3A2) or SLC7A2 or SLC7A5 or SLC36A1 or SLC7A1 or SLC43A1 or SLC7A7 or SLC7A3 or SLC43A2
   Evidence: PMID 12930836, 16288981, 911815, 10049700, 10574970, 11389679, 11557028, 11564694, 12824232, 14574404
   MetaNetX MNXR100824 Closed in the default model.

858. MAR05316
   isoleucine [extracellular] + Na+ [extracellular] → isoleucine [cytosol] + Na+ [cytosol]
   Genes: SLC6A15 or SLC6A19 or SLC6A14
   Evidence: PMID 12930836, 17322374
   MetaNetX MNXR100823 Closed in the default model.

859. MAR05511
   isoleucine [cytosol] + serine [extracellular] ⇌ isoleucine [extracellular] + serine [cytosol]
   Genes: SLC7A5
   Evidence: PMID 14770309, 14770310
   MetaNetX MNXR105550

860. MAR05522
   isoleucine [cytosol] + methionine [extracellular] ⇌ isoleucine [extracellular] + methionine [cytosol]
   Genes: SLC7A5
   Evidence: PMID 14770309, 14770310
   MetaNetX MNXR105560

861. MAR05549
   isoleucine [cytosol] + tyrosine [extracellular] ⇌ isoleucine [extracellular] + tyrosine [cytosol]
   Genes: SLC7A5
   Evidence: PMID 14770309, 14770310
   MetaNetX MNXR105580

862. MAR05562
   isoleucine [cytosol] + leucine [extracellular] ⇌ isoleucine [extracellular] + leucine [cytosol]
   Genes: SLC7A5
   Evidence: PMID 14770309, 14770310
   MetaNetX MNXR100817

863. MAR05567
   isoleucine [cytosol] + proline [extracellular] ⇌ isoleucine [extracellular] + proline [cytosol]
   Genes: SLC7A5
   Evidence: PMID 14770309, 14770310
   MetaNetX MNXR105596

864. MAR05574
   isoleucine [cytosol] + valine [extracellular] ⇌ isoleucine [extracellular] + valine [cytosol]
   Genes: SLC7A5
   Evidence: PMID 14770309, 14770310
   MetaNetX MNXR105603

865. MAR05576
   isoleucine [cytosol] + threonine [extracellular] ⇌ isoleucine [extracellular] + threonine [cytosol]
   Genes: SLC7A5
   Evidence: PMID 14770309, 14770310
   MetaNetX MNXR105605

866. MAR05577
   homoserine [cytosol] + isoleucine [extracellular] ⇌ homoserine [extracellular] + isoleucine [cytosol]
   Genes: SLC7A5
   Evidence: PMID 14770309, 14770310
   MetaNetX MNXR105606

867. MAR05441
   homoserine [cytosol] ⇌ homoserine [extracellular]
   Genes: SLC43A1
   Evidence: PMID 12930836, 16288981, 911815, 10049700, 10574970, 11389679, 11557028, 11564694, 12824232, 14574404
   MetaNetX MNXR100678

868. MAR05510
   homoserine [cytosol] + serine [extracellular] ⇌ homoserine [extracellular] + serine [cytosol]
   Genes: SLC7A5
   Evidence: PMID 14770309, 14770310
   MetaNetX MNXR105549

869. MAR05521
   homoserine [cytosol] + methionine [extracellular] ⇌ homoserine [extracellular] + methionine [cytosol]
   Genes: SLC7A5
   Evidence: PMID 14770309, 14770310
   MetaNetX MNXR105559

870. MAR05548
   homoserine [cytosol] + tyrosine [extracellular] ⇌ homoserine [extracellular] + tyrosine [cytosol]
   Genes: SLC7A5
   Evidence: PMID 14770309, 14770310
   MetaNetX MNXR105579

871. MAR05561
   homoserine [cytosol] + leucine [extracellular] ⇌ homoserine [extracellular] + leucine [cytosol]
   Genes: SLC7A5
   Evidence: PMID 14770309, 14770310
   MetaNetX MNXR105591

872. MAR05566
   homoserine [cytosol] + proline [extracellular] ⇌ homoserine [extracellular] + proline [cytosol]
   Genes: SLC7A5
   Evidence: PMID 14770309, 14770310
   MetaNetX MNXR105595

873. MAR05573
   homoserine [cytosol] + valine [extracellular] ⇌ homoserine [extracellular] + valine [cytosol]
   Genes: SLC7A5
   Evidence: PMID 14770309, 14770310
   MetaNetX MNXR105602

874. MAR05575
   homoserine [cytosol] + threonine [extracellular] ⇌ homoserine [extracellular] + threonine [cytosol]
   Genes: SLC7A5
   Evidence: PMID 14770309, 14770310
   MetaNetX MNXR105604

875. MAR05800
   homoserine [extracellular] + Na+ [extracellular] + serine [cytosol] → homoserine [cytosol] + Na+ [cytosol] + serine [extracellular]
   Genes: SLC7A6
   Evidence: PMID 14770309, 14770310
   MetaNetX MNXR105797 Closed in the default model.

876. MAR05531
   homoserine [cytosol] + tryptophan [extracellular] → homoserine [extracellular] + tryptophan [cytosol]
   Genes: SLC7A5 or ABCA1
   Evidence: PMID 14770309, 14770310
   MetaNetX MNXR105569 Closed in the default model.

877. MAR05801
   homoserine [extracellular] + methionine [cytosol] + Na+ [extracellular] → homoserine [cytosol] + methionine [extracellular] + Na+ [cytosol]
   Genes: SLC7A6
   Evidence: PMID 14770309, 14770310
   MetaNetX MNXR105798 Closed in the default model.

878. MAR05540
   homoserine [cytosol] + phenylalanine [extracellular] → homoserine [extracellular] + phenylalanine [cytosol]
   Genes: SLC7A5 or ABCA1
   Evidence: PMID 14770309, 14770310
   MetaNetX MNXR105572 Closed in the default model.

879. MAR05802
   homoserine [extracellular] + Na+ [extracellular] + tryptophan [cytosol] → homoserine [cytosol] + Na+ [cytosol] + tryptophan [extracellular]
   Genes: SLC7A6
   Evidence: PMID 14770309, 14770310
   MetaNetX MNXR105799 Closed in the default model.

880. MAR05645
   homoserine [cytosol] + Na+ [extracellular] + serine [extracellular] → homoserine [extracellular] + Na+ [cytosol] + serine [cytosol]
   Genes: SLC7A6 or SLC7A5
   Evidence: PMID 14770309, 14770310
   MetaNetX MNXR105657 Closed in the default model.

881. MAR05803
   homoserine [extracellular] + Na+ [extracellular] + phenylalanine [cytosol] → homoserine [cytosol] + Na+ [cytosol] + phenylalanine [extracellular]
   Genes: SLC7A6
   Evidence: PMID 14770309, 14770310
   MetaNetX MNXR105800 Closed in the default model.

882. MAR05660
   homoserine [cytosol] + methionine [extracellular] + Na+ [extracellular] → homoserine [extracellular] + methionine [cytosol] + Na+ [cytosol]
   Genes: SLC7A6 or SLC7A5
   Evidence: PMID 14770309, 14770310
   MetaNetX MNXR105672 Closed in the default model.

883. MAR05804
   homoserine [extracellular] + Na+ [extracellular] + tyrosine [cytosol] → homoserine [cytosol] + Na+ [cytosol] + tyrosine [extracellular]
   Genes: SLC7A6
   Evidence: PMID 14770309, 14770310
   MetaNetX MNXR105801 Closed in the default model.

884. MAR05675
   homoserine [cytosol] + Na+ [extracellular] + tryptophan [extracellular] → homoserine [extracellular] + Na+ [cytosol] + tryptophan [cytosol]
   Genes: SLC7A6 or SLC7A5
   Evidence: PMID 14770309, 14770310
   MetaNetX MNXR105687 Closed in the default model.

885. MAR05806
   homoserine [extracellular] + leucine [cytosol] + Na+ [extracellular] → homoserine [cytosol] + leucine [extracellular] + Na+ [cytosol]
   Genes: SLC7A6
   Evidence: PMID 14770309, 14770310
   MetaNetX MNXR105803 Closed in the default model.

886. MAR05690
   homoserine [cytosol] + Na+ [extracellular] + phenylalanine [extracellular] → homoserine [extracellular] + Na+ [cytosol] + phenylalanine [cytosol]
   Genes: SLC7A6
   Evidence: PMID 14770309, 14770310
   MetaNetX MNXR105702 Closed in the default model.

887. MAR05807
   homoserine [extracellular] + Na+ [extracellular] + proline [cytosol] → homoserine [cytosol] + Na+ [cytosol] + proline [extracellular]
   Genes: SLC7A6
   Evidence: PMID 14770309, 14770310
   MetaNetX MNXR105804 Closed in the default model.

888. MAR05705
   homoserine [cytosol] + Na+ [extracellular] + tyrosine [extracellular] → homoserine [extracellular] + Na+ [cytosol] + tyrosine [cytosol]
   Genes: SLC7A6
   Evidence: PMID 14770309, 14770310
   MetaNetX MNXR105717 Closed in the default model.

889. MAR05809
   homoserine [extracellular] + Na+ [extracellular] + valine [cytosol] → homoserine [cytosol] + Na+ [cytosol] + valine [extracellular]
   Genes: SLC7A6
   Evidence: PMID 14770309, 14770310
   MetaNetX MNXR105806 Closed in the default model.

890. MAR05735
   homoserine [cytosol] + leucine [extracellular] + Na+ [extracellular] → homoserine [extracellular] + leucine [cytosol] + Na+ [cytosol]
   Genes: SLC7A6
   Evidence: PMID 14770309, 14770310
   MetaNetX MNXR105742 Closed in the default model.

891. MAR05810
   homoserine [extracellular] + Na+ [extracellular] + threonine [cytosol] → homoserine [cytosol] + Na+ [cytosol] + threonine [extracellular]
   Genes: SLC7A6
   Evidence: PMID 14770309, 14770310
   MetaNetX MNXR105807 Closed in the default model.

892. MAR05750
   homoserine [cytosol] + Na+ [extracellular] + proline [extracellular] → homoserine [extracellular] + Na+ [cytosol] + proline [cytosol]
   Genes: SLC7A6
   Evidence: PMID 14770309, 14770310
   MetaNetX MNXR105757 Closed in the default model.

893. MAR05811
   homoserine [extracellular] + isoleucine [cytosol] + Na+ [extracellular] → homoserine [cytosol] + isoleucine [extracellular] + Na+ [cytosol]
   Genes: SLC7A6
   Evidence: PMID 14770309, 14770310
   MetaNetX MNXR105808 Closed in the default model.

894. MAR05780
   homoserine [cytosol] + Na+ [extracellular] + valine [extracellular] → homoserine [extracellular] + Na+ [cytosol] + valine [cytosol]
   Genes: SLC7A6
   Evidence: PMID 14770309, 14770310
   MetaNetX MNXR105782 Closed in the default model.

895. MAR05897
   homoserine [extracellular] + lysine [cytosol] + Na+ [extracellular] → homoserine [cytosol] + lysine [extracellular] + Na+ [cytosol]
   Genes: SLC7A6
   Evidence: PMID 14770309, 14770310
   MetaNetX MNXR105893 Closed in the default model.

896. MAR05795
   homoserine [cytosol] + Na+ [extracellular] + threonine [extracellular] → homoserine [extracellular] + Na+ [cytosol] + threonine [cytosol]
   Genes: SLC7A6
   Evidence: PMID 14770309, 14770310
   MetaNetX MNXR105792 Closed in the default model.

897. MAR05899
   homoserine [extracellular] + Na+ [extracellular] + ornithine [cytosol] → homoserine [cytosol] + Na+ [cytosol] + ornithine [extracellular]
   Genes: SLC7A6
   Evidence: PMID 14770309, 14770310
   MetaNetX MNXR105895 Closed in the default model.

898. MAR05826
   homoserine [cytosol] + isoleucine [extracellular] + Na+ [extracellular] → homoserine [extracellular] + isoleucine [cytosol] + Na+ [cytosol]
   Genes: SLC7A6
   Evidence: PMID 14770309, 14770310
   MetaNetX MNXR105823 Closed in the default model.

899. MAR06379
   homoserine [extracellular] + Na+ [extracellular] → homoserine [cytosol] + Na+ [cytosol]
   Genes: SLC7A2 or SLC7A1 or SLC7A3
   Evidence: PMID 12845534, 10823827, 11452978, 15632147
   MetaNetX MNXR100677 Closed in the default model.

900. MAR05921
   homoserine [cytosol] + lysine [extracellular] → homoserine [extracellular] + lysine [cytosol]
   Genes: SLC7A9 and SLC7A6 and SLC3A1
   Evidence: PMID 14770309, 14770310
   MetaNetX MNXR105917 Closed in the default model.

901. MAR06383
   H+ [cytosol] + homoserine [extracellular] + Na+ [extracellular] → H+ [extracellular] + homoserine [cytosol] + Na+ [cytosol]
   Genes: SLC7A2 or SLC7A1 or SLC7A3
   Evidence: PMID 12845534
   MetaNetX MNXR100677 Closed in the default model.

902. MAR05953
   homoserine [cytosol] + ornithine [extracellular] → homoserine [extracellular] + ornithine [cytosol]
   Genes: SLC7A9 and SLC7A6 and SLC3A1
   Evidence: PMID 14770309, 14770310
   MetaNetX MNXR105947 Closed in the default model.

903. MAR05844
   Na+ [extracellular] + ornithine [cytosol] + serine [extracellular] → Na+ [cytosol] + ornithine [extracellular] + serine [cytosol]
   Genes: SLC7A6
   Evidence: PMID 14770309, 14770310
   MetaNetX MNXR105840 Closed in the default model.

904. MAR05094
   ornithine [extracellular] → ornithine [cytosol]
   Genes: SLC7A2 or SLC38A4 or SLC7A1 or SLC7A3
   Evidence: PMID 14770310, 11004451, 15465786, 16082501, 17466261, 7718542, 10049700, 10072483, 10391915, 10574970, 11311135, 11389679, 11557028, 11564694, 11742812, 11827462, 12117417, 12824232, 14574404, 7690540, 9751058, 9759917, 12883891, 16288981, 1904693, 4424190, 6432599, 9868191

905. MAR05849
   methionine [extracellular] + Na+ [extracellular] + ornithine [cytosol] → methionine [cytosol] + Na+ [cytosol] + ornithine [extracellular]
   Genes: SLC7A6
   Evidence: PMID 14770309, 14770310
   MetaNetX MNXR105845 Closed in the default model.

906. MAR05073
   methionine [cytosol] → methionine [extracellular]
   Genes: (SLC7A8 and SLC3A2) or SLC7A2 or SLC7A5 or SLC36A1 or SLC7A1 or SLC43A1 or SLC7A7 or SLC7A3 or SLC43A2
   Evidence: PMID 12930836, 16288981, 911815, 10049700, 10574970, 11389679, 11557028, 11564694, 12824232, 14574404
   MetaNetX MNXR101493 Closed in the default model.

907. MAR05324
   methionine [extracellular] + Na+ [extracellular] → methionine [cytosol] + Na+ [cytosol]
   Genes: SLC6A15 or SLC38A1 or SLC38A2 or SLC38A4 or SLC6A19 or SLC22A5 or SLC6A14
   Evidence: PMID 12845534
   MetaNetX MNXR101492 Closed in the default model.

908. MAR05500
   methionine [cytosol] + serine [extracellular] ⇌ methionine [extracellular] + serine [cytosol]
   Genes: SLC7A5
   Evidence: PMID 14770309, 14770310
   MetaNetX MNXR105539

909. MAR05512
   methionine [cytosol] + tryptophan [extracellular] ⇌ methionine [extracellular] + tryptophan [cytosol]
   Genes: SLC7A5
   Evidence: PMID 14770309, 14770310
   MetaNetX MNXR105551

910. MAR05513
   methionine [cytosol] + phenylalanine [extracellular] ⇌ methionine [extracellular] + phenylalanine [cytosol]
   Genes: SLC7A5
   Evidence: PMID 14770309, 14770310
   MetaNetX MNXR105552

911. MAR05514
   methionine [cytosol] + tyrosine [extracellular] ⇌ methionine [extracellular] + tyrosine [cytosol]
   Genes: SLC7A5
   Evidence: PMID 14770309, 14770310
   MetaNetX MNXR105553

912. MAR05516
   leucine [cytosol] + methionine [extracellular] ⇌ leucine [extracellular] + methionine [cytosol]
   Genes: SLC7A5 and SLC3A2
   Evidence: PMID 14770309, 14770310
   MetaNetX MNXR101477